AGORA2 Cutibacterium acnes HL027PA2: Inositol phosphate metabolism
Organism: Cutibacterium acnes HL027PA2
9 reactions and 15 genes.

- myo-inositol + NAD+ => 2-Inosose + H+ + NADH in the cytosol. inositol 2 dehydrogenase (EC 1.1.1.18), encoded by (HMPREF9610_RS00455 or HMPREF9610_RS00470 or HMPREF9610_RS00435 or WP_002516633.1) or WP_002516663.1. MetaNetX MNXR3109.
- 2-Inosose => D-2,3-Diketo 4-deoxy-epi-inositol + H2O in the cytosol. 2-Inosose dehydratase (EC 4.2.1.44), encoded by HMPREF9610_RS00440 or WP_002516737.1. MetaNetX MNXR73960.
- D-2,3-Diketo 4-deoxy-epi-inositol + H2O => 2-deoxy-5-keto-D-gluconic acid + H+ in the cytosol. D-2,3-Diketo 4-deoxy-epi-inositol dehydratase (EC 3.7.1), encoded by HMPREF9610_RS00490. MetaNetX MNXR87216.
- 5-Deoxy glucuronic acid <=> 2-deoxy-5-keto-D-gluconic acid in the cytosol. 5-deoxy-glucuronate isomerase (EC 5.3.1.-) (EC 5.3.1.30), encoded by HMPREF9610_RS00495 or WP_002516676.1. MetaNetX MNXR18179.
- ATP + 2-deoxy-5-keto-D-gluconic acid => ADP + 6-phosphonato-5-dehydro-2-deoxy-D-gluconate(3-) + H+ in the cytosol. 2-Deoxy-5-Keto-D-gluconate kinase (EC 2.7.1.92), encoded by (WP_002516676.1 or HMPREF9610_RS00495) and HMPREF9610_RS00505. MetaNetX MNXR8291.
- 6-phosphonato-5-dehydro-2-deoxy-D-gluconate(3-) => Dihydroxyacetone phosphate + 3-oxopropanoate in the cytosol. 2-Deoxy-5-keto-D-gluconate 6-phosphate aldolase (EC 4.1.2.29), encoded by HMPREF9610_RS00500. MetaNetX MNXR7164.
- D-2,3-Diketo 4-deoxy-epi-inositol + H2O => 5-Deoxy glucuronic acid + H+ in the cytosol. D-2,3-Dikety 4-deoxy-epi-inisitol dehydratase (EC 3.7.1.22), encoded by HMPREF9610_RS00490 or HMPREF9610_RS00670. MetaNetX MNXR75503.
- H2O + myo-inositol hexakisphosphate(12-) <=> myo-inositol 1,3,4,5,6-pentakisphosphate(10-) + phosphate in the cytosol. myo-Inositol-hexakisphosphate 6-phosphohydrolase, encoded by HMPREF9610_RS05335.
- ATP + 1-phosphatidyl-1D-myo-inositol 4-phosphate(3-) <=> ADP + H+ + phosphatidylinositol 4,5-bisphosphate in the cytosol. ATP:1-phosphatidyl-1D-myo-inositol-4-phosphate 5-phosphotransferase, encoded by WP_002516811.1.